One subsystem of MM130.1 (migp11/consistency-analysis), a genome-scale metabolic model of an organism or community that the file does not name: 13 reactions and 1 gene.

1. ATP:D-ribose-5-phosphate pyrophosphotransferase, EC 2.7.6.1
   ATP + ribose-5-phosphate ⇌ PRPP + AMP  (cytosol)
   Genes: GENE

2. 5-Phosphoribosylamine:pyrophosphate phosphoribosyltransferase, EC 2.4.2.14
   PRPP + H2O + L-Glutamine → 5-Phosphoribosylamine + DL-Glutaminic acid + PPi  (cytosol)
   Genes: GENE

3. 5-Phospho-D-ribosylamine:glycine ligase (ADP-forming), EC 6.3.4.13
   5-Phosphoribosylamine + Glycine + ATP → ADP + Phosphate + H+ + GAR  (cytosol)
   Genes: GENE

4. 10-Formyltetrahydrofolate:5'-phosphoribosylglycinamide, EC 2.1.2.2
   10-Formyltetrahydrofolate + GAR ⇌ Tetrahydrofolate + N-Formyl-GAR + H+  (cytosol)
   Genes: GENE

5. 5'-Phosphoribosylformylglycinamide:L-glutamine amido-ligase, EC 6.3.5.3
   ATP + N-Formyl-GAR + L-Glutamine + H2O → ADP + Phosphate + H+ + DL-Glutaminic acid + 5'-Phosphoribosylformylglycinamidine  (cytosol)
   Genes: GENE

6. 2-(Formamido)-N1-(5-phosphoribosyl)acetamidine cyclo-ligase, EC 6.3.3.1
   ATP + 5'-Phosphoribosylformylglycinamidine → AIR + Phosphate + H+ + ADP  (cytosol)
   Genes: GENE

7. NCAIR synthetase and NCAIR mutase
   AIR + H2CO3 + ATP → ADP + Phosphate + H+ + 5'-Phosphoribosyl-4-carboxy-5-aminoimidazole  (cytosol)
   Genes: GENE

8. 1-(5-Phospho-D-ribosyl)-5-amino-4-imidazolecarboxylate carboxy-lyase, EC 4.1.1.21
   5'-Phosphoribosyl-4-carboxy-5-aminoimidazole + H+ → AIR + CO2  (cytosol)
   Genes: GENE

9. 1-(5-Phosphoribosyl)-5-amino-4-carboxyimidazole:L-aspartate ligase, EC 6.3.2.6
   L-Aspartate + 5'-Phosphoribosyl-4-carboxy-5-aminoimidazole + ATP → ADP + SAICAR + Phosphate + 2 H+  (cytosol)
   Genes: GENE

10. 1-(5'-Phosphoribosyl)-5-amino-4-(N-succinocarboxamide)-imidazole, EC 4.3.2.2
   SAICAR → AICAR + Fumarate  (cytosol)
   Genes: GENE

11. 10-Formyltetrahydrofolate:5'-phosphoribosyl-5-amino-4-, EC 2.1.2.3
   10-Formyltetrahydrofolate + AICAR → Tetrahydrofolate + FAICAR  (cytosol)
   Genes: GENE

12. IMP 1,2-hydrolase (decyclizing), EC 3.5.4.10
   FAICAR → IMP + H2O  (cytosol)
   Genes: GENE

13. glycinamide ribonucleotide transformylase, EC 2.1.2.-
   Formate + GAR + ATP → Phosphate + N-Formyl-GAR + ADP + H+  (cytosol)
   Genes: GENE

Subsystem: De Novo Purine Biosynthesis